AGORA2 Escherichia coli MP021017 1: Glycerophospholipid metabolism (part 2 of 2)
Organism: Escherichia coli MP021017 1
208 reactions and 67 genes.

reaction | equation | compartment | EC | gene rule | PMID
anteisoheptadecanoyl-phosphatidylserine decarboxylase | H+ + Phosphatidylserine (14-methyl-hexadecanoyl, anteiso-C17) => CO2 + Phosphatidylethanolamine (14-methyl-hexadecanoyl, anteiso-C17) | cytosol | 4.1.1.65 | ECMP0210171_RS24710 | -
isotetradecanoyl-glycerol-3-phosphate O-acyltransferase | Glycerol 3-phosphate + H+ + fa1coa,Iso-C14:0 CoA Isotetradecanoyl-CoA => 1-isotetradecanoyl-sn-glycerol 3-phosphate (12-methyl-tridecanoyl, iso-C14) + CoA | cytosol | 2.3.1.15 | (WP_001272796.1 or ECMP0210171_RS24115) or (ECMP0210171_RS06705 and ECMP0210171_RS18610) | -
isotetradecanoyl-1-acylglycerol-3-phosphate O-acyltransferase | 1-isotetradecanoyl-sn-glycerol 3-phosphate (12-methyl-tridecanoyl, iso-C14) + fa1coa,Iso-C14:0 CoA Isotetradecanoyl-CoA => CoA + H+ + 1,2-diisotetradecanoyl-sn-glycerol 3-phosphate (12-methyl-tridecanoyl, iso-C14) | cytosol | 2.3.1.51 | ECMP0210171_RS18390 or WP_000965712.1 | -
isotetradecanoyl-phosphatidate cytidylyltransferase | CTP + H+ + 1,2-diisotetradecanoyl-sn-glycerol 3-phosphate (12-methyl-tridecanoyl, iso-C14) => CDP-1,2-diisotetradecanoylglycerol (12-methyl-tridecanoyl, iso-C14) + Diphosphate | cytosol | 2.7.7.41 | ECMP0210171_RS01925 or WP_000922446.1 | -
isotetradecanoyl-CDPdiacylglycerolsn-glycerol-3-phosphate 3-phosphatidyltransferase | CDP-1,2-diisotetradecanoylglycerol (12-methyl-tridecanoyl, iso-C14) + Glycerol 3-phosphate => CMP + H+ + Phosphatidylglycerophosphate (12-methyltridecanoyl, iso-C14) | cytosol | 2.7.8.5 | WP_001160187.1 or ECMP0210171_RS12000 | -
isotetradecanoyl-Phosphatidylglycerophosphate phosphohydrolase | H2O + Phosphatidylglycerophosphate (12-methyltridecanoyl, iso-C14) => Phosphatidylglycerol (12-methyltridecanoyl, iso-C14) + phosphate | cytosol | 3.1.3.27 | (WP_001684652.1 or ECMP0210171_RS02795) or (WP_001256538.1 or ECMP0210171_RS07565) | -
isotetradecanoyl-CDPdiacylglycerol-serine O-phosphatidyltransferase | CDP-1,2-diisotetradecanoylglycerol (12-methyl-tridecanoyl, iso-C14) + L-serine => CMP + H+ + Phosphatidylserine (12-methyl-tridecanoyl, iso-C14) | cytosol | 2.7.8.8 | ECMP0210171_RS15900 | -
isotetradecanoyl-phosphatidylserine decarboxylase | H+ + Phosphatidylserine (12-methyl-tridecanoyl, iso-C14) => CO2 + Phosphatidylethanolamine (12-methyl-tridecanoyl, iso-C14) | cytosol | 4.1.1.65 | ECMP0210171_RS24710 | -
isopentadecanoyl-glycerol-3-phosphate O-acyltransferase | Glycerol 3-phosphate + H+ + fa3coa,Iso-C15:0 CoA Isopentadecanoyl-CoA => 1-isopentadecanoyl-sn-glycerol 3-phosphate (13-methyl-tetradecanoyl, iso-C15) + CoA | cytosol | 2.3.1.15 | (ECMP0210171_RS24115 or WP_001272796.1) or (ECMP0210171_RS06705 and ECMP0210171_RS18610) | -
isopentadecanoyl-1-acylglycerol-3-phosphate O-acyltransferase | 1-isopentadecanoyl-sn-glycerol 3-phosphate (13-methyl-tetradecanoyl, iso-C15) + fa3coa,Iso-C15:0 CoA Isopentadecanoyl-CoA => CoA + H+ + 1,2-diisopentadecanoyl-sn-glycerol 3-phosphate (13-methyl-tetradecanoyl, iso-C15) | cytosol | 2.3.1.51 | WP_000965712.1 or ECMP0210171_RS18390 | -
isopentadecanoyl-phosphatidate cytidylyltransferase | CTP + H+ + 1,2-diisopentadecanoyl-sn-glycerol 3-phosphate (13-methyl-tetradecanoyl, iso-C15) => CDP-1,2-diisopentadecanoylglycerol (13-methyl-tetradecanoyl, iso-C15) + Diphosphate | cytosol | 2.7.7.41 | ECMP0210171_RS01925 or WP_000922446.1 | -
isopentadecanoyl-CDPdiacylglycerolsn-glycerol-3-phosphate 3-phosphatidyltransferase | CDP-1,2-diisopentadecanoylglycerol (13-methyl-tetradecanoyl, iso-C15) + Glycerol 3-phosphate => CMP + H+ + Phosphatidylglycerophosphate (13-methyltetradecanoyl, iso-C15) | cytosol | 2.7.8.5 | WP_001160187.1 or ECMP0210171_RS12000 | -
isopentadecanoyl-Phosphatidylglycerophosphate phosphohydrolase | H2O + Phosphatidylglycerophosphate (13-methyltetradecanoyl, iso-C15) => Phosphatidylglycerol (13-methyltetradecanoyl, iso-C15) + phosphate | cytosol | 3.1.3.27 | (WP_001684652.1 or ECMP0210171_RS02795) or (ECMP0210171_RS07565 or WP_001256538.1) | -
isopentadecanoyl-CDPdiacylglycerol-serine O-phosphatidyltransferase | CDP-1,2-diisopentadecanoylglycerol (13-methyl-tetradecanoyl, iso-C15) + L-serine => CMP + H+ + Phosphatidylserine (13-methyl-tetradecanoyl, iso-C15) | cytosol | 2.7.8.8 | ECMP0210171_RS15900 | -
isopentadecanoyl-phosphatidylserine decarboxylase | H+ + Phosphatidylserine (13-methyl-tetradecanoyl, iso-C15) => CO2 + Phosphatidylethanolamine (13-methyl-tetradecanoyl, iso-C15) | cytosol | 4.1.1.65 | ECMP0210171_RS24710 | -
isohexadecanoyl-glycerol-3-phosphate O-acyltransferase | Glycerol 3-phosphate + H+ + fa6coa,Iso-C16:0 CoA Isohexadecanoyl-CoA => 1-isohexadecanoyl-sn-glycerol 3-phosphate (14-methyl-pentadecanoyl, iso-C16) + CoA | cytosol | 2.3.1.15 | (WP_001272796.1 or ECMP0210171_RS24115) or (ECMP0210171_RS18610 and ECMP0210171_RS06705) | -
isohexadecanoyl-1-acylglycerol-3-phosphate O-acyltransferase | 1-isohexadecanoyl-sn-glycerol 3-phosphate (14-methyl-pentadecanoyl, iso-C16) + fa6coa,Iso-C16:0 CoA Isohexadecanoyl-CoA => CoA + H+ + 1,2-diisohexadecanoyl-sn-glycerol 3-phosphate (14-methyl-pentadecanoyl, iso-C16) | cytosol | 2.3.1.51 | WP_000965712.1 or ECMP0210171_RS18390 | -
isohexadecanoyl-phosphatidate cytidylyltransferase | CTP + H+ + 1,2-diisohexadecanoyl-sn-glycerol 3-phosphate (14-methyl-pentadecanoyl, iso-C16) => CDP-1,2-diisohexadecanoylglycerol (14-methyl-pentadecanoyl, iso-C16) + Diphosphate | cytosol | 2.7.7.41 | WP_000922446.1 or ECMP0210171_RS01925 | -
isohexadecanoyl-CDPdiacylglycerolsn-glycerol-3-phosphate 3-phosphatidyltransferase | CDP-1,2-diisohexadecanoylglycerol (14-methyl-pentadecanoyl, iso-C16) + Glycerol 3-phosphate => CMP + H+ + Phosphatidylglycerophosphate (14-methylpentadecanoyl, iso-C16) | cytosol | 2.7.8.5 | ECMP0210171_RS12000 or WP_001160187.1 | -
isohexadecanoyl-Phosphatidylglycerophosphate phosphohydrolase | H2O + Phosphatidylglycerophosphate (14-methylpentadecanoyl, iso-C16) => Phosphatidylglycerol (14-methylpentadecanoyl, iso-C16) + phosphate | cytosol | 3.1.3.27 | (WP_001684652.1 or ECMP0210171_RS02795) or (WP_001256538.1 or ECMP0210171_RS07565) | -
isohexadecanoyl-CDPdiacylglycerol-serine O-phosphatidyltransferase | CDP-1,2-diisohexadecanoylglycerol (14-methyl-pentadecanoyl, iso-C16) + L-serine => CMP + H+ + Phosphatidylserine (14-methyl-pentadecanoyl, iso-C16) | cytosol | 2.7.8.8 | ECMP0210171_RS15900 | -
isohexadecanoyl-phosphatidylserine decarboxylase | H+ + Phosphatidylserine (14-methyl-pentadecanoyl, iso-C16) => CO2 + Phosphatidylethanolamine (14-methyl-pentadecanoyl, iso-C16) | cytosol | 4.1.1.65 | ECMP0210171_RS24710 | -
isoheptadecanoyl-glycerol-3-phosphate O-acyltransferase | Glycerol 3-phosphate + fa11coa, Iso-C17:0 CoA Isoheptadecanoyl-CoA => 1-isoheptadecanoyl-sn-glycerol 3-phosphate (15-methyl-hexadecanoyl, iso-C17) + CoA | cytosol | 2.3.1.15 | (ECMP0210171_RS24115 or WP_001272796.1) or (ECMP0210171_RS06705 and ECMP0210171_RS18610) | -
isoheptadecanoyl-1-acylglycerol-3-phosphate O-acyltransferase | 1-isoheptadecanoyl-sn-glycerol 3-phosphate (15-methyl-hexadecanoyl, iso-C17) + fa11coa, Iso-C17:0 CoA Isoheptadecanoyl-CoA => CoA + 1,2-diisoheptadecanoyl-sn-glycerol 3-phosphate (15-methyl-hexadecanoyl, iso-C17) | cytosol | 2.3.1.51 | ECMP0210171_RS18390 or WP_000965712.1 | -
isoheptadecanoyl-phosphatidate cytidylyltransferase | CTP + H+ + 1,2-diisoheptadecanoyl-sn-glycerol 3-phosphate (15-methyl-hexadecanoyl, iso-C17) => CDP-1,2-diisoheptadecanoylglycerol (15-methyl-hexadecanoyl, iso-C17) + Diphosphate | cytosol | 2.7.7.41 | ECMP0210171_RS01925 or WP_000922446.1 | -
isoheptadecanoyl-CDPdiacylglycerolsn-glycerol-3-phosphate 3-phosphatidyltransferase | CDP-1,2-diisoheptadecanoylglycerol (15-methyl-hexadecanoyl, iso-C17) + Glycerol 3-phosphate => CMP + H+ + Phosphatidylglycerophosphate (15-methyl-hexadecanoyl, iso-C17) | cytosol | 2.7.8.5 | WP_001160187.1 or ECMP0210171_RS12000 | -
isoheptadecanoyl-Phosphatidylglycerophosphate phosphohydrolase | H2O + Phosphatidylglycerophosphate (15-methyl-hexadecanoyl, iso-C17) => Phosphatidylglycerol (15-methyl-hexadecanoyl, iso-C17) + phosphate | cytosol | 3.1.3.27 | (ECMP0210171_RS02795 or WP_001684652.1) or (ECMP0210171_RS07565 or WP_001256538.1) | -
isoheptadecanoyl-CDPdiacylglycerol-serine O-phosphatidyltransferase | CDP-1,2-diisoheptadecanoylglycerol (15-methyl-hexadecanoyl, iso-C17) + L-serine => CMP + H+ + Phosphatidylserine (15-methyl-hexadecanoyl, iso-C17) | cytosol | 2.7.8.8 | ECMP0210171_RS15900 | -
isoheptadecanoyl-phosphatidylserine decarboxylase | H+ + Phosphatidylserine (15-methyl-hexadecanoyl, iso-C17) => CO2 + Phosphatidylethanolamine (15-methyl-hexadecanoyl, iso-C17) | cytosol | 4.1.1.65 | ECMP0210171_RS24710 | -
Glycerol-3-Phosphate Dehydrogenase (NAD) | Glycerol 3-phosphate + NAD+ <=> Dihydroxyacetone phosphate + H+ + NADH | cytosol | 1.1.1.94 | ECMP0210171_RS21480 or ECMP0210171_RS21480 | -
Alkaline Phosphatase | Dihydroxyacetone phosphate + H2O => glycerone + phosphate | cytosol | 3.1.3.1 | (ECMP0210171_RS02975 or WP_001408452.1) or WP_000985541.1 | -
Acyl-CoA:glycerone-phosphate O-acyltransferase | Acyl coenzyme A + Dihydroxyacetone phosphate <=> 1-acylglycerone 3-phosphate(2-) + CoA + H+ | cytosol | - | ECMP0210171_RS23940 or WP_001122778.1 | -
glycerol-3-phosphate dehydrogenase (NADP) | Glycerol 3-phosphate + NADP+ => Dihydroxyacetone phosphate + H+ + NADPH | cytosol | 1.1.1.94 | ECMP0210171_RS21480 or ECMP0210171_RS21480 | -
glycerol-3-phosphate dehydrogenase (ubiquinone-8) | Glycerol 3-phosphate + Ubiquinone-8 => Dihydroxyacetone phosphate + Ubiquinol-8 | cytosol | 1.1.99.5 | WP_001411467.1 | -
glycerol-3-phosphate dehydrogenase (menaquinone-8) | Glycerol 3-phosphate + Menaquinone 8 => Dihydroxyacetone phosphate + Menaquinol 8 | cytosol | 1.1.99.5 | ECMP0210171_RS20480 or ((WP_000857257.1 or ECMP0210171_RS13715) and (WP_001410592.1 or ECMP0210171_RS13720)) | -
glycerol-3-phosphate dehydrogenase (demethylmenaquinone-8) | 2-Demethylmenaquinone 8 + Glycerol 3-phosphate => 2-Demethylmenaquinol 8 + Dihydroxyacetone phosphate | cytosol | 1.1.99.5 | ECMP0210171_RS20480 or ((ECMP0210171_RS13715 or WP_000857257.1) and (ECMP0210171_RS13720 or WP_001410592.1)) | -
glycerol 3 phosphate dehydrogenase FAD irreversible | FAD + Glycerol 3-phosphate => Dihydroxyacetone phosphate + FADH2 | cytosol | - | (WP_001410592.1 or ECMP0210171_RS13720) or ECMP0210171_RS20480 or (ECMP0210171_RS13715 or WP_000857257.1) or WP_001411467.1 | -
Phosphatidylserine syntase (n-C14:0) | CDP-1,2-ditetradecanoylglycerol + L-serine => CMP + H+ + phosphatidylserine (ditetradecanoyl, n-C14:0) | cytosol | 2.7.8.8 | ECMP0210171_RS15900 | -
Phosphatidylserine decarboxylase (n-C14:0) | H+ + phosphatidylserine (ditetradecanoyl, n-C14:0) => CO2 + phosphatidylethanolamine (ditetradecanoyl, n-C14:0) | cytosol | 4.1.1.65 | ECMP0210171_RS24710 | -
N-Acyl-L-amino-acid amidohydrolase | N-Acyl-L-amino acid + H2O <=> R total + H+ + L-2-Amino acid | cytosol | - | WP_001277801.1 | -
2-Lysophosphatidylcholine acylhydrolase | 2 H2O + Phosphatidylcholine <=> R total 2 position + R total + sn-Glycero-3-phosphocholine + 2 H+ | cytosol | - | WP_001685891.1 | -
L-2-Lysophosphatidylethanolamine aldehydohydrolase | 2-Acyl-sn-glycero-3-phosphoethanolamine + H2O <=> R total + sn-Glycero-3-phosphoethanolamine | cytosol | - | WP_001685891.1 | -
Glycerophosphodiester phosphodiesterase (Glycerophosphoethanolamine) | sn-Glycero-3-phosphoethanolamine + H2O => Ethanolamine + Glycerol 3-phosphate + H+ | cytosol | 3.1.4.46 | WP_000779090.1 or ECMP0210171_RS13705 | -
Glycerophosphodiester Phosphodiesterase (Glycerophosphocholine) | sn-Glycero-3-phosphocholine + H2O => Choline + Glycerol 3-phosphate + H+ | cytosol | 3.1.4.2, 3.1.4.46 | WP_000779090.1 or ECMP0210171_RS13705 | -
Choline dehydrogenase (NADP) | Choline + NADP+ <=> betaine aldehyde + H+ + NADPH | cytosol | - | ECMP0210171_RS21365 or WP_000855625.1 or ECMP0210171_RS08785 or WP_001058802.1 or ECMP0210171_RS25270 or ECMP0210171_RS03240 or ECMP0210171_RS07360 | -
6-carboxyhexanoate-CoA ligase | ATP + CoA + Pimelate => AMP + Pimeloyl-CoA + Diphosphate | cytosol | 6.2.1.14 | - | -
diacylglycerol kinase (n-C12:0) | 1,2-Diacyl-sn-glycerol (didodecanoyl, n-C12:0) + ATP => ADP + H+ + 1,2-didodecanoyl-sn-glycerol 3-phosphate | cytosol | 2.7.1.107 | WP_000002907.1 or ECMP0210171_RS24120 | -
diacylglycerol kinase (n-C14:0) | 1,2-Diacyl-sn-glycerol (ditetradecanoyl, n-C14:0) + ATP => ADP + H+ + 1,2-ditetradecanoyl-sn-glycerol 3-phosphate | cytosol | 2.7.1.107 | ECMP0210171_RS24120 or WP_000002907.1 | -
diacylglycerol kinase (n-C14:1) | 1,2-Diacyl-sn-glycerol (ditetradec-7-enoyl, n-C14:1) + ATP => ADP + H+ + 1,2-ditetradec-7-enoyl-sn-glycerol 3-phosphate | cytosol | 2.7.1.107 | ECMP0210171_RS24120 or WP_000002907.1 | -
diacylglycerol kinase (n-C16:0) | 1,2-Diacyl-sn-glycerol (dihexadecanoyl, n-C16:0) + ATP => ADP + H+ + 1,2-dihexadecanoyl-sn-glycerol 3-phosphate | cytosol | 2.7.1.107 | ECMP0210171_RS24120 or WP_000002907.1 | -
diacylglycerol kinase (n-C16:1) | 1,2-Diacyl-sn-glycerol (dihexadec-9-enoyl, n-C16:1) + ATP => ADP + H+ + 1,2-dihexadec-9-enoyl-sn-glycerol 3-phosphate | cytosol | 2.7.1.107 | WP_000002907.1 or ECMP0210171_RS24120 | -
diacylglycerol kinase (n-C18:0) | 1,2-Diacyl-sn-glycerol (dioctadecanoyl, n-C18:0) + ATP => ADP + H+ + 1,2-dioctadecanoyl-sn-glycerol 3-phosphate | cytosol | 2.7.1.107 | ECMP0210171_RS24120 or WP_000002907.1 | -
diacylglycerol kinase (n-C18:1) | 1,2-Diacyl-sn-glycerol (dioctadec-11-enoyl, n-C18:1) + ATP => ADP + H+ + 1,2-dioctadec-11-enoyl-sn-glycerol 3-phosphate | cytosol | 2.7.1.107 | ECMP0210171_RS24120 or WP_000002907.1 | -
Ethanolamine-Phosphate Cytidylyltransferase | (2-Aminoethyl)phosphonate + CTP + H+ => CMP-2-aminoethylphosphonate + Diphosphate | cytosol | 2.7.7.14 | ECMP0210171_RS03845 | -
2-Acyl-sn-glycero-3-phosphocholine acylhydrolase | 2-Acyl-Sn-Glycero-3-Phosphocholine + H2O => R total + sn-Glycero-3-phosphocholine + H+ | cytosol | - | WP_001685891.1 | -
Phosphatidylcholine:Sterol O-Acyltransferase | cholesterol + Phosphatidylcholine => lysophosphatidylcholine + cholesterol ester | cytosol | 2.3.1.43 | WP_000118826.1 or ECMP0210171_RS04720 | -
Lysophospholipase | H2O + lysophosphatidylcholine => R total + sn-Glycero-3-phosphocholine + H+ | cytosol | - | WP_001685891.1 | -
Lysolecithin 2,3-acylmutase | 2-Acyl-Sn-Glycero-3-Phosphocholine <=> lysophosphatidylcholine | cytosol | - | WP_000071134.1 or ECMP0210171_RS19205 | -
anteisoheptadecanoyl-Diacylglycerol kinase | 1,2-Dianteisoheptadecanoyl-sn-glycerol + ATP => ADP + H+ + 1,2-dianteisoheptadecanoyl-sn-glycerol 3-phosphate (14-methyl-hexadecanoyl, anteiso-C17) | cytosol | 2.7.1.107 | WP_000002907.1 or ECMP0210171_RS24120 | -
anteisopentadecanoyl-Diacylglycerol kinase | 1,2-Dianteisopentadecanoyl-sn-glycerol + ATP => ADP + H+ + 1,2-dianteisopentadecanoyl-sn-glycerol 3-phosphate (12-methyl-tetradecanoyl, anteiso-C15) | cytosol | 2.7.1.107 | WP_000002907.1 or ECMP0210171_RS24120 | -
isoheptadecanoyl-Diacylglycerol kinase | 1,2-Diisoheptadecanoyl-sn-glycerol + ATP => ADP + H+ + 1,2-diisoheptadecanoyl-sn-glycerol 3-phosphate (15-methyl-hexadecanoyl, iso-C17) | cytosol | 2.7.1.107 | WP_000002907.1 or ECMP0210171_RS24120 | -
isohexadecanoyl-Diacylglycerol kinase | 1,2-Diisohexadecanoyl-sn-glycerol + ATP => ADP + H+ + 1,2-diisohexadecanoyl-sn-glycerol 3-phosphate (14-methyl-pentadecanoyl, iso-C16) | cytosol | 2.7.1.107 | ECMP0210171_RS24120 or WP_000002907.1 | -
isopentadecanoyl-Diacylglycerol kinase | 1,2-Diisopentadecanoyl-sn-glycerol + ATP => ADP + H+ + 1,2-diisopentadecanoyl-sn-glycerol 3-phosphate (13-methyl-tetradecanoyl, iso-C15) | cytosol | 2.7.1.107 | WP_000002907.1 or ECMP0210171_RS24120 | -
isotetradecanoyl-Diacylglycerol kinase | 1,2-Diisotetradecanoyl-sn-glycerol + ATP => ADP + H+ + 1,2-diisotetradecanoyl-sn-glycerol 3-phosphate (12-methyl-tridecanoyl, iso-C14) | cytosol | 2.7.1.107 | WP_000002907.1 or ECMP0210171_RS24120 | -
Lysophospholipase L1 (2-acylglycerophosphoethanolamine, n-C12:0) | 1-Acyl-sn-glycero-3-phosphoethanolamine (n-C12:0) + H2O => laurate + sn-Glycero-3-phosphoethanolamine + H+ | cytosol | 3.1.1.5 | ECMP0210171_RS22885 | -
Lysophospholipase L1 (2-acylglycerophosphoethanolamine, n-C14:0) | 1-Acyl-sn-glycero-3-phosphoethanolamine (n-C14:0) + H2O => sn-Glycero-3-phosphoethanolamine + H+ + tetradecanoate (n-C14:0) | cytosol | 3.1.1.5 | ECMP0210171_RS22885 | -
Lysophospholipase L1 (2-acylglycerophosphoethanolamine, n-C14:1) | 1-Acyl-sn-glycero-3-phosphoethanolamine (n-C14:1) + H2O => sn-Glycero-3-phosphoethanolamine + H+ + tetradecenoate (n-C14:1) | cytosol | 3.1.1.5 | ECMP0210171_RS22885 | -
Lysophospholipase L1 (2-acylglycerophosphoethanolamine, n-C16:0) | 1-Acyl-sn-glycero-3-phosphoethanolamine (n-C16:0) + H2O => sn-Glycero-3-phosphoethanolamine + H+ + Hexadecanoate (n-C16:0) | cytosol | 3.1.1.5 | ECMP0210171_RS22885 | -
Lysophospholipase L1 (2-acylglycerophosphoethanolamine, n-C16:1) | 1-Acyl-sn-glycero-3-phosphoethanolamine (n-C16:1) + H2O => sn-Glycero-3-phosphoethanolamine + H+ + Hexadecenoate (n-C16:1) | cytosol | 3.1.1.5 | ECMP0210171_RS22885 | -
Lysophospholipase L1 (2-acylglycerophosphoethanolamine, n-C18:0) | 1-Acyl-sn-glycero-3-phosphoethanolamine (n-C18:0) + H2O => sn-Glycero-3-phosphoethanolamine + H+ + octadecanoate (n-C18:0) | cytosol | 3.1.1.5 | ECMP0210171_RS22885 | -
Lysophospholipase L1 (2-acylglycerophosphoethanolamine, n-C18:1) | 1-Acyl-sn-glycero-3-phosphoethanolamine (n-C18:1) + H2O => sn-Glycero-3-phosphoethanolamine + H+ + octadecenoate (n-C18:1) | cytosol | 3.1.1.5 | ECMP0210171_RS22885 | -
Lysophospholipase L1 (2-acylglycerophosphoglycerol, n-C12:0) | 1-Acyl-sn-glycero-3-phosphoglycerol (n-C12:0) + H2O => laurate + Glycerophosphoglycerol + H+ | cytosol | 3.1.1.5 | ECMP0210171_RS22885 | -
Glycerophosphodiester phosphodiesterase (Glycerophosphoglycerol) | Glycerophosphoglycerol + H2O => Glycerol 3-phosphate + Glycerol + H+ | cytosol | 3.1.4.46 | WP_000779090.1 or ECMP0210171_RS13705 | -
Lysophospholipase L1 (2-acylglycerophosphoglycerol, n-C14:0) | 1-Acyl-sn-glycero-3-phosphoglycerol (n-C14:0) + H2O => Glycerophosphoglycerol + H+ + tetradecanoate (n-C14:0) | cytosol | 3.1.1.5 | ECMP0210171_RS22885 | -
Lysophospholipase L1 (2-acylglycerophosphoglycerol, n-C14:1) | 1-Acyl-sn-glycero-3-phosphoglycerol (n-C14:1) + H2O => Glycerophosphoglycerol + H+ + tetradecenoate (n-C14:1) | cytosol | 3.1.1.5 | ECMP0210171_RS22885 | -
Lysophospholipase L1 (2-acylglycerophosphoglycerol, n-C16:0) | 1-Acyl-sn-glycero-3-phosphoglycerol (n-C16:0) + H2O => Glycerophosphoglycerol + H+ + Hexadecanoate (n-C16:0) | cytosol | 3.1.1.5 | ECMP0210171_RS22885 | -
Lysophospholipase L1 (2-acylglycerophosphoglycerol, n-C16:1) | 1-Acyl-sn-glycero-3-phosphoglycerol (n-C16:1) + H2O => Glycerophosphoglycerol + H+ + Hexadecenoate (n-C16:1) | cytosol | 3.1.1.5 | ECMP0210171_RS22885 | -
Lysophospholipase L1 (2-acylglycerophosphoglycerol, n-C18:0) | 1-Acyl-sn-glycero-3-phosphoglycerol (n-C18:0) + H2O => Glycerophosphoglycerol + H+ + octadecanoate (n-C18:0) | cytosol | 3.1.1.5 | ECMP0210171_RS22885 | -
Lysophospholipase L1 (2-acylglycerophosphoglycerol, n-C18:1) | 1-Acyl-sn-glycero-3-phosphoglycerol (n-C18:1) + H2O => Glycerophosphoglycerol + H+ + octadecenoate (n-C18:1) | cytosol | 3.1.1.5 | ECMP0210171_RS22885 | -
Lysophospholipase L2 (2-acylglycerophosphotidate, n-C12:0) | 2-dodecanoyl-sn-glycerol 3-phosphate + H2O => laurate + Glycerol 3-phosphate + 2 H+ | cytosol | 3.1.1.5 | ECMP0210171_RS22885 | -
Lysophospholipase L2 (2-acylglycerophosphotidate, n-C14:0) | 2-tetradecanoyl-sn-glycerol 3-phosphate + H2O => Glycerol 3-phosphate + 2 H+ + tetradecanoate (n-C14:0) | cytosol | 3.1.1.5 | ECMP0210171_RS22885 | -
Lysophospholipase L2 (2-acylglycerophosphotidate, n-C14:1) | 2-tetradec-7-enoyl-sn-glycerol 3-phosphate + H2O => Glycerol 3-phosphate + 2 H+ + tetradecenoate (n-C14:1) | cytosol | 3.1.1.5 | ECMP0210171_RS22885 | -
Lysophospholipase L2 (2-acylglycerophosphotidate, n-C16:0) | 2-hexadecanoyl-sn-glycerol 3-phosphate + H2O => Glycerol 3-phosphate + 2 H+ + Hexadecanoate (n-C16:0) | cytosol | 3.1.1.5 | ECMP0210171_RS22885 | -
Lysophospholipase L2 (2-acylglycerophosphotidate, n-C16:1) | 2-hexadec-9-enoyl-sn-glycerol 3-phosphate + H2O => Glycerol 3-phosphate + 2 H+ + Hexadecenoate (n-C16:1) | cytosol | 3.1.1.5 | ECMP0210171_RS22885 | -
Lysophospholipase L2 (2-acylglycerophosphotidate, n-C18:0) | 2-octadecanoyl-sn-glycerol 3-phosphate + H2O => Glycerol 3-phosphate + 2 H+ + octadecanoate (n-C18:0) | cytosol | 3.1.1.5 | ECMP0210171_RS22885 | -
Lysophospholipase L2 (2-acylglycerophosphotidate, n-C18:1) | 2-octadec-11-enoyl-sn-glycerol 3-phosphate + H2O => Glycerol 3-phosphate + 2 H+ + octadecenoate (n-C18:1) | cytosol | 3.1.1.5 | ECMP0210171_RS22885 | -
Lysophospholipase L2 (2-acylglycerophosphoethanolamine, n-C12:0) | 2-Acyl-sn-glycero-3-phosphoethanolamine (n-C12:0) + H2O => laurate + sn-Glycero-3-phosphoethanolamine + H+ | cytosol | 3.1.1.5 | ECMP0210171_RS22885 | -
Lysophospholipase L2 (2-acylglycerophosphoethanolamine, n-C14:0) | 2-Acyl-sn-glycero-3-phosphoethanolamine (n-C14:0) + H2O => sn-Glycero-3-phosphoethanolamine + H+ + tetradecanoate (n-C14:0) | cytosol | 3.1.1.5 | ECMP0210171_RS22885 | -
Lysophospholipase L2 (2-acylglycerophosphoethanolamine, n-C14:1) | 2-Acyl-sn-glycero-3-phosphoethanolamine (n-C14:1) + H2O => sn-Glycero-3-phosphoethanolamine + H+ + tetradecenoate (n-C14:1) | cytosol | 3.1.1.5 | ECMP0210171_RS22885 | -
Lysophospholipase L2 (2-acylglycerophosphoethanolamine, n-C16:0) | 2-Acyl-sn-glycero-3-phosphoethanolamine (n-C16:0) + H2O => sn-Glycero-3-phosphoethanolamine + H+ + Hexadecanoate (n-C16:0) | cytosol | 3.1.1.5 | ECMP0210171_RS22885 | -
Lysophospholipase L2 (2-acylglycerophosphoethanolamine, n-C16:1) | 2-Acyl-sn-glycero-3-phosphoethanolamine (n-C16:1) + H2O => sn-Glycero-3-phosphoethanolamine + H+ + Hexadecenoate (n-C16:1) | cytosol | 3.1.1.5 | ECMP0210171_RS22885 | -
Lysophospholipase L2 (2-acylglycerophosphoethanolamine, n-C18:0) | 2-Acyl-sn-glycero-3-phosphoethanolamine (n-C18:0) + H2O => sn-Glycero-3-phosphoethanolamine + H+ + octadecanoate (n-C18:0) | cytosol | 3.1.1.5 | ECMP0210171_RS22885 | -
Lysophospholipase L2 (2-acylglycerophosphoethanolamine, n-C18:1) | 2-Acyl-sn-glycero-3-phosphoethanolamine (n-C18:1) + H2O => sn-Glycero-3-phosphoethanolamine + H+ + octadecenoate (n-C18:1) | cytosol | 3.1.1.5 | ECMP0210171_RS22885 | -
Lysophospholipase L2 (2-acylglycerophosphoglycerol, n-C12:0) | 2-Acyl-sn-glycero-3-phosphoglycerol (n-C12:0) + H2O => laurate + Glycerophosphoglycerol + H+ | cytosol | 3.1.1.5 | ECMP0210171_RS22885 | -
Lysophospholipase L2 (2-acylglycerophosphoglycerol, n-C14:0) | 2-Acyl-sn-glycero-3-phosphoglycerol (n-C14:0) + H2O => Glycerophosphoglycerol + H+ + tetradecanoate (n-C14:0) | cytosol | 3.1.1.5 | ECMP0210171_RS22885 | -
Lysophospholipase L2 (2-acylglycerophosphoglycerol, n-C14:1) | 2-Acyl-sn-glycero-3-phosphoglycerol (n-C14:1) + H2O => Glycerophosphoglycerol + H+ + tetradecenoate (n-C14:1) | cytosol | 3.1.1.5 | ECMP0210171_RS22885 | -
Lysophospholipase L2 (2-acylglycerophosphoglycerol, n-C16:0) | 2-Acyl-sn-glycero-3-phosphoglycerol (n-C16:0) + H2O => Glycerophosphoglycerol + H+ + Hexadecanoate (n-C16:0) | cytosol | 3.1.1.5 | ECMP0210171_RS22885 | -
Lysophospholipase L2 (2-acylglycerophosphoglycerol, n-C16:1) | 2-Acyl-sn-glycero-3-phosphoglycerol (n-C16:1) + H2O => Glycerophosphoglycerol + H+ + Hexadecenoate (n-C16:1) | cytosol | 3.1.1.5 | ECMP0210171_RS22885 | -
Lysophospholipase L2 (2-acylglycerophosphoglycerol, n-C18:0) | 2-Acyl-sn-glycero-3-phosphoglycerol (n-C18:0) + H2O => Glycerophosphoglycerol + H+ + octadecanoate (n-C18:0) | cytosol | 3.1.1.5 | ECMP0210171_RS22885 | -
Lysophospholipase L2 (2-acylglycerophosphoglycerol, n-C18:1) | 2-Acyl-sn-glycero-3-phosphoglycerol (n-C18:1) + H2O => Glycerophosphoglycerol + H+ + octadecenoate (n-C18:1) | cytosol | 3.1.1.5 | ECMP0210171_RS22885 | -
Serine-phosphoethanolamine ethanolaminephosphohydrolase | H2O + Serine phosphoethanolamine <=> O-phosphonatoethanaminium(1-) + H+ + L-serine | cytosol | - | ECMP0210171_RS18470 | -
Phosphoethanolamine Cytidyltransferase | CTP + O-phosphonatoethanaminium(1-) + H+ => CDP-ethanolamine(1-) + Diphosphate | cytosol | 2.7.7.14 | ECMP0210171_RS03845 | -
Alkyl Acylglycerol Phosphoethanolamine Transferase | 1-alkyl 2-acylglycerol + CDP-ethanolamine(1-) + H+ => 1-alkyl 2-acylglycerol 3-phosphoethanolamine + CMP + H2O | cytosol | - | WP_000964131.1 or ECMP0210171_RS01485 | -
S-Adenosyl-L-Methionine:Ethanolamine-Phosphate N-Methyltransferase | S-Adenosyl-L-methionine + O-phosphonatoethanaminium(1-) <=> N-methylethanolaminium phosphate(1-) + S-Adenosyl-L-homocysteine + H+ | cytosol | 2.1.1.103 | WP_000139043.1 | -
CTP:N-methylethanolamine-phosphate cytidylyltransferase | N-methylethanolaminium phosphate(1-) + CTP + H+ <=> CDP-N-methylethanolamine + Diphosphate | cytosol | - | WP_000246138.1 or ECMP0210171_RS16850 | -